# Phenylalanine metabolism - Pseudonocardia sp. EC080610-09
KEGG pathway pseq00360
Organism: Pseudonocardia sp. EC080610-09 (Prokaryotes > Bacteria > Actinomycetota > Pseudonocardia)
Genes are placed on KEGG's reference pathway by orthology. The organism may not use every step.
Class: Metabolism > Amino acid metabolism

Phenylacetate degradation, phenylaxetate => acetyl-CoA/succinyl-CoA (module M00878, partly present):
(1) Phenylacetic acid => Phenylacetyl-CoA. ATP + Phenylacetic acid + CoA <=> AMP + Diphosphate + Phenylacetyl-CoA (R02539, EC 6.2.1.30). Catalysed by phenylacetate-CoA ligase: AD006_12855.
(2) Phenylacetyl-CoA => 2-(1,2-Epoxy-1,2-dihydrophenyl)acetyl-CoA. Phenylacetyl-CoA + Oxygen + NADPH + H+ <=> 2-(1,2-Epoxy-1,2-dihydrophenyl)acetyl-CoA + H2O + NADP+ (R09838, EC 1.14.13.149). Catalysed by ring-1,2-phenylacetyl-CoA epoxidase subunit PaaA: AD006_12830; ring-1,2-phenylacetyl-CoA epoxidase subunit PaaB: AD006_12825; ring-1,2-phenylacetyl-CoA epoxidase subunit PaaC: AD006_12820; ring-1,2-phenylacetyl-CoA epoxidase subunit PaaD: AD006_12815; ring-1,2-phenylacetyl-CoA epoxidase subunit PaaE: AD006_12810.
(3) 2-(1,2-Epoxy-1,2-dihydrophenyl)acetyl-CoA <=> 2-Oxepin-2(3H)-ylideneacetyl-CoA (R09837, EC 5.3.3.18). Catalysed by 2-(1,2-epoxy-1,2-dihydrophenyl)acetyl-CoA isomerase: AD006_20025, AD006_12845, AD006_31880, AD006_31940, AD006_31960, AD006_17965, AD006_28715.
(4) 2-Oxepin-2(3H)-ylideneacetyl-CoA => 3-Oxo-5,6-dehydrosuberyl-CoA semialdehyde. 2-Oxepin-2(3H)-ylideneacetyl-CoA + H2O <=> 3-Oxo-5,6-dehydrosuberyl-CoA semialdehyde (R09836, EC 3.3.2.12). Catalysed by oxepin-CoA hydrolase / 3-oxo-5,6-dehydrosuberyl-CoA semialdehyde dehydrogenase: AD006_12850.
(5) 3-Oxo-5,6-dehydrosuberyl-CoA semialdehyde => 3-Oxo-5,6-dehydrosuberyl-CoA. 3-Oxo-5,6-dehydrosuberyl-CoA semialdehyde + NADP+ + H2O <=> 3-Oxo-5,6-dehydrosuberyl-CoA + NADPH + H+ (R09820, EC 1.2.1.91). Catalysed by oxepin-CoA hydrolase / 3-oxo-5,6-dehydrosuberyl-CoA semialdehyde dehydrogenase: AD006_12850.
(6) 3-Oxo-5,6-dehydrosuberyl-CoA => 5-Carboxy-2-pentenoyl-CoA. 3-Oxo-5,6-dehydrosuberyl-CoA + CoA <=> 5-Carboxy-2-pentenoyl-CoA + Acetyl-CoA (R09839, EC 2.3.1.223). Catalysed by 2-(1,2-epoxy-1,2-dihydrophenyl)acetyl-CoA isomerase: AD006_20025, AD006_12845, AD006_31880, AD006_31940, AD006_31960, AD006_17965, AD006_28715.
(7) 5-Carboxy-2-pentenoyl-CoA => (3S)-3-Hydroxyadipyl-CoA. 5-Carboxy-2-pentenoyl-CoA + H2O <=> (3S)-3-Hydroxyadipyl-CoA (R06942, EC 4.2.1.17). Catalysed by enoyl-CoA hydratase: AD006_08995, AD006_11245, AD006_20125.
(8) (3S)-3-Hydroxyadipyl-CoA => 3-Oxoadipyl-CoA. (3S)-3-Hydroxyadipyl-CoA + NAD+ <=> 3-Oxoadipyl-CoA + NADH + H+ (R06941, EC 1.1.1.157). Catalysed by 3-hydroxybutyryl-CoA dehydrogenase: AD006_11080, AD006_02395.
(9) 3-Oxoadipyl-CoA => Succinyl-CoA. Reaction R00829. No gene is listed for this step.

Trans-cinnamate degradation, trans-cinnamate => acetyl-CoA (module M00545, partly present):
(1) trans-Cinnamate => cis-3-(3-Carboxyethenyl)-3,5-cyclohexadiene-1,2-diol. trans-Cinnamate + Oxygen + NADH + H+ <=> cis-3-(3-Carboxyethenyl)-3,5-cyclohexadiene-1,2-diol + NAD+ (R06783, EC 1.14.12.19). Catalysed by 3-phenylpropionate/trans-cinnamate dioxygenase ferredoxin component: AD006_27740.
(2) cis-3-(3-Carboxyethenyl)-3,5-cyclohexadiene-1,2-diol => trans-2,3-Dihydroxycinnamate. Reaction R06785. No gene is listed for this step.
(3) From the substrate of step 1: trans-Cinnamate => trans-3-Hydroxycinnamate. Reaction R06781. No gene is listed for this step.
(4) trans-3-Hydroxycinnamate => trans-2,3-Dihydroxycinnamate. trans-3-Hydroxycinnamate + Oxygen + NADH + H+ <=> trans-2,3-Dihydroxycinnamate + H2O + NAD+ (R06787, EC 1.14.13.127). Catalysed by 3-(3-hydroxy-phenyl)propionate hydroxylase: AD006_07580.
(5) trans-2,3-Dihydroxycinnamate => 2-Hydroxy-6-ketononatrienedioate. Reaction R06788. No gene is listed for this step.
(6) 2-Hydroxy-6-ketononatrienedioate => 2-Hydroxy-2,4-pentadienoate. 2-Hydroxy-6-ketononatrienedioate + H2O <=> 2-Hydroxy-2,4-pentadienoate + Fumarate (R06789, EC 3.7.1.14). Catalysed by 2-hydroxy-6-oxonona-2,4-dienedioate hydrolase: AD006_28385.
(7) 2-Hydroxy-2,4-pentadienoate => 4-Hydroxy-2-oxopentanoate. 2-Hydroxy-2,4-pentadienoate + H2O <=> 4-Hydroxy-2-oxopentanoate (R02601, EC 4.2.1.80). Catalysed by 2-keto-4-pentenoate hydratase: AD006_28735, AD006_28435, AD006_03045.
(8) 4-Hydroxy-2-oxopentanoate => Acetaldehyde. Acetaldehyde + Pyruvate <=> 4-Hydroxy-2-oxopentanoate (R00750, EC 4.1.3.39). Catalysed by 4-hydroxy 2-oxovalerate aldolase: AD006_28725, AD006_28425.
(9) Acetaldehyde <=> Acetyl-CoA. Acetaldehyde + CoA + NAD+ <=> Acetyl-CoA + NADH + H+ (R00228, EC 1.2.1.10). Catalysed by acetaldehyde dehydrogenase: AD006_28730, AD006_28430.

Further reactions:
* 2-Hydroxy-6-oxonona-2,4-diene-1,9-dioate => Succinate + 2-Hydroxy-2,4-pentadienoate. 2-Hydroxy-2,4-pentadienoate + Succinate <=> 2-Hydroxy-6-oxonona-2,4-diene-1,9-dioate + H2O (R02603, EC 3.7.1.14). Catalysed by 2-hydroxy-6-oxonona-2,4-dienedioate hydrolase: AD006_28385.
* 3-(3-Hydroxyphenyl)propanoic acid => 3-(2,3-Dihydroxyphenyl)propanoate. 3-(3-Hydroxyphenyl)propanoic acid + Oxygen + NADH + H+ <=> 3-(2,3-Dihydroxyphenyl)propanoate + H2O + NAD+ (R06786, EC 1.14.13.127). Catalysed by 3-(3-hydroxy-phenyl)propionate hydroxylase: AD006_07580.
* Phenylpropanoate => cis-3-(Carboxy-ethyl)-3,5-cyclo-hexadiene-1,2-diol. Phenylpropanoate + Oxygen + NADH + H+ <=> cis-3-(Carboxy-ethyl)-3,5-cyclo-hexadiene-1,2-diol + NAD+ (R06782, EC 1.14.12.19). Catalysed by 3-phenylpropionate/trans-cinnamate dioxygenase ferredoxin component: AD006_27740.
* Phenylacetyl-CoA => Phenylacetic acid. Phenylacetyl-CoA + H2O <=> Phenylacetic acid + CoA (R09840, EC 3.1.2.-). Catalysed by acyl-CoA thioesterase: AD006_05835.
* Phenylpyruvate <=> L-Phenylalanine. L-Phenylalanine + 2-Oxoglutarate <=> Phenylpyruvate + L-Glutamate (R00694, EC 2.6.1.9). Catalysed by histidinol-phosphate aminotransferase: AD006_22510, AD006_04595, AD006_23030.
* Phenylpyruvate => 2-Hydroxyphenylacetate. Phenylpyruvate + Oxygen <=> 2-Hydroxyphenylacetate + CO2 (R01372, EC 1.13.11.27). Catalysed by 4-hydroxyphenylpyruvate dioxygenase: AD006_07595.
* 2-Phenylacetamide => Phenylacetic acid. 2-Phenylacetamide + H2O <=> Phenylacetic acid + Ammonia (R02540, EC 3.5.1.4). Catalysed by amidase: AD006_07600, AD006_04300, AD006_27500, AD006_19110, AD006_17030, AD006_09010.
* L-Phenylalanine => 2-Phenylacetamide. L-Phenylalanine + Oxygen <=> 2-Phenylacetamide + CO2 (R00698, EC 1.11.1.21). Catalysed by catalase-peroxidase: AD006_10725, AD006_20990.
* Phenethylamine <=> Phenylacetaldehyde. Phenethylamine + Oxygen + H2O <=> Phenylacetaldehyde + Ammonia + Hydrogen peroxide (R02613, EC 1.4.3.21). Catalysed by primary-amine oxidase: AD006_24050, AD006_15795.
